# Fatty acid metabolism - Bacillus tropicus
KEGG pathway btro01212
Organism: Bacillus tropicus (Prokaryotes > Bacteria > Bacilli > Bacillus)
Genes are placed on KEGG's reference pathway by orthology. The organism may not use every step.
Only part of this genome's gene assignments is listed here.
Class: Pathway map

Fatty acid biosynthesis, elongation (module M00083, complete in this genome)
Step 1: Acetyl-[acyl-carrier protein] + Malonyl-[acyl-carrier protein] => Acetoacetyl-[acp]. Acetyl-[acyl-carrier protein] + Malonyl-[acyl-carrier protein] <=> Acetoacetyl-[acp] + CO2 + Acyl-carrier protein (R04355, EC 2.3.1.179). Catalysed by 3-oxoacyl-[acyl-carrier-protein] synthase II: fabF (FJR70_28100).
Step 2: Acetoacetyl-[acp] => (3R)-3-Hydroxybutanoyl-[acyl-carrier protein]. (3R)-3-Hydroxybutanoyl-[acyl-carrier protein] + NADP+ <=> Acetoacetyl-[acp] + NADPH + H+ (R04533, EC 1.1.1.100). Catalysed by 3-oxoacyl-[acyl-carrier protein] reductase: FJR70_02365, FJR70_02650, FJR70_03280, fabG (FJR70_10670), FJR70_12305, fabG (FJR70_12650), FJR70_16885, FJR70_22665.
Step 3: (3R)-3-Hydroxybutanoyl-[acyl-carrier protein] => But-2-enoyl-[acyl-carrier protein]. (3R)-3-Hydroxybutanoyl-[acyl-carrier protein] <=> But-2-enoyl-[acyl-carrier protein] + H2O (R04428, EC 4.2.1.59). Catalysed by 3-hydroxyacyl-[acyl-carrier-protein] dehydratase: FJR70_04640, fabZ (FJR70_20475).
Step 4: But-2-enoyl-[acyl-carrier protein] => Butyryl-[acp]. Butyryl-[acp] + NAD+ <=> But-2-enoyl-[acyl-carrier protein] + NADH + H+ (R04429, EC 1.3.1.9). Catalysed by enoyl-[acyl-carrier protein] reductase I: fabI (FJR70_28310). Alternatively: Butyryl-[acp] + NADP+ <=> But-2-enoyl-[acyl-carrier protein] + NADPH + H+ (R04430, EC 1.3.1.10). Catalysed by enoyl-[acyl-carrier protein] reductase I: fabI.
Step 5: Butyryl-[acp] + Malonyl-[acyl-carrier protein] => 3-Oxohexanoyl-[acp]. Butyryl-[acp] + Malonyl-[acyl-carrier protein] <=> 3-Oxohexanoyl-[acp] + CO2 + Acyl-carrier protein (R04952, EC 2.3.1.179). Catalysed by 3-oxoacyl-[acyl-carrier-protein] synthase II: fabF.
Step 6: 3-Oxohexanoyl-[acp] => (3R)-3-Hydroxyhexanoyl-[acyl-carrier protein]. (3R)-3-Hydroxyhexanoyl-[acyl-carrier protein] + NADP+ <=> 3-Oxohexanoyl-[acp] + NADPH + H+ (R04953, EC 1.1.1.100). Catalysed by 3-oxoacyl-[acyl-carrier protein] reductase: FJR70_02365, FJR70_02650, FJR70_03280, fabG, FJR70_12305, FJR70_16885, FJR70_22665.
Step 7: (3R)-3-Hydroxyhexanoyl-[acyl-carrier protein] => trans-Hex-2-enoyl-[acp]. (3R)-3-Hydroxyhexanoyl-[acyl-carrier protein] <=> trans-Hex-2-enoyl-[acp] + H2O (R04954, EC 4.2.1.59). Catalysed by 3-hydroxyacyl-[acyl-carrier-protein] dehydratase: FJR70_04640, fabZ.
Step 8: trans-Hex-2-enoyl-[acp] => Hexanoyl-[acp]. Hexanoyl-[acp] + NAD+ <=> trans-Hex-2-enoyl-[acp] + NADH + H+ (R04955, EC 1.3.1.9). Catalysed by enoyl-[acyl-carrier protein] reductase I: fabI. Alternatively: Hexanoyl-[acp] + NADP+ <=> trans-Hex-2-enoyl-[acp] + NADPH + H+ (R04956, EC 1.3.1.10). Catalysed by enoyl-[acyl-carrier protein] reductase I: fabI.
Step 9: Hexanoyl-[acp] + Malonyl-[acyl-carrier protein] => 3-Oxooctanoyl-[acp]. Hexanoyl-[acp] + Malonyl-[acyl-carrier protein] <=> 3-Oxooctanoyl-[acp] + CO2 + Acyl-carrier protein (R04957, EC 2.3.1.179). Catalysed by 3-oxoacyl-[acyl-carrier-protein] synthase II: fabF.
Step 10: 3-Oxooctanoyl-[acp] => (3R)-3-Hydroxyoctanoyl-[acyl-carrier protein]. (3R)-3-Hydroxyoctanoyl-[acyl-carrier protein] + NADP+ <=> 3-Oxooctanoyl-[acp] + NADPH + H+ (R04536, EC 1.1.1.100). Catalysed by 3-oxoacyl-[acyl-carrier protein] reductase: FJR70_02365, FJR70_02650, FJR70_03280, fabG, FJR70_12305, FJR70_16885, FJR70_22665.
Step 11: (3R)-3-Hydroxyoctanoyl-[acyl-carrier protein] => trans-Oct-2-enoyl-[acp]. (3R)-3-Hydroxyoctanoyl-[acyl-carrier protein] <=> trans-Oct-2-enoyl-[acp] + H2O (R04537, EC 4.2.1.59). Catalysed by 3-hydroxyacyl-[acyl-carrier-protein] dehydratase: FJR70_04640, fabZ.
Step 12: trans-Oct-2-enoyl-[acp] => Octanoyl-[acp]. Octanoyl-[acp] + NAD+ <=> trans-Oct-2-enoyl-[acp] + NADH + H+ (R04958, EC 1.3.1.9). Catalysed by enoyl-[acyl-carrier protein] reductase I: fabI. Alternatively: Octanoyl-[acp] + NADP+ <=> trans-Oct-2-enoyl-[acp] + NADPH + H+ (R04959, EC 1.3.1.10). Catalysed by enoyl-[acyl-carrier protein] reductase I: fabI.
Step 13: Octanoyl-[acp] + Malonyl-[acyl-carrier protein] => 3-Oxodecanoyl-[acp]. Octanoyl-[acp] + Malonyl-[acyl-carrier protein] <=> 3-Oxodecanoyl-[acp] + CO2 + Acyl-carrier protein (R04960, EC 2.3.1.179). Catalysed by 3-oxoacyl-[acyl-carrier-protein] synthase II: fabF.
Step 14: 3-Oxodecanoyl-[acp] => (3R)-3-Hydroxydecanoyl-[acyl-carrier protein]. (3R)-3-Hydroxydecanoyl-[acyl-carrier protein] + NADP+ <=> 3-Oxodecanoyl-[acp] + NADPH (R04534, EC 1.1.1.100). Catalysed by 3-oxoacyl-[acyl-carrier protein] reductase: FJR70_02365, FJR70_02650, FJR70_03280, fabG, FJR70_12305, FJR70_16885, FJR70_22665.
Step 15: (3R)-3-Hydroxydecanoyl-[acyl-carrier protein] => trans-Dec-2-enoyl-[acp]. (3R)-3-Hydroxydecanoyl-[acyl-carrier protein] <=> trans-Dec-2-enoyl-[acp] + H2O (R04535, EC 4.2.1.59). Catalysed by 3-hydroxyacyl-[acyl-carrier-protein] dehydratase: FJR70_04640, fabZ.
Step 16: trans-Dec-2-enoyl-[acp] => Decanoyl-[acp]. Decanoyl-[acp] + NAD+ <=> trans-Dec-2-enoyl-[acp] + NADH + H+ (R04961, EC 1.3.1.9). Catalysed by enoyl-[acyl-carrier protein] reductase I: fabI. Alternatively: Decanoyl-[acp] + NADP+ <=> trans-Dec-2-enoyl-[acp] + NADPH + H+ (R04962, EC 1.3.1.10). Catalysed by enoyl-[acyl-carrier protein] reductase I: fabI.
Step 17: Decanoyl-[acp] + Malonyl-[acyl-carrier protein] => 3-Oxododecanoyl-[acp]. Decanoyl-[acp] + Malonyl-[acyl-carrier protein] <=> 3-Oxododecanoyl-[acp] + CO2 + Acyl-carrier protein (R04963, EC 2.3.1.179). Catalysed by 3-oxoacyl-[acyl-carrier-protein] synthase II: fabF.
Step 18: 3-Oxododecanoyl-[acp] => (3R)-3-Hydroxydodecanoyl-[acyl-carrier protein]. (3R)-3-Hydroxydodecanoyl-[acyl-carrier protein] + NADP+ <=> 3-Oxododecanoyl-[acp] + NADPH + H+ (R04964, EC 1.1.1.100). Catalysed by 3-oxoacyl-[acyl-carrier protein] reductase: FJR70_02365, FJR70_02650, FJR70_03280, fabG, FJR70_12305, FJR70_16885, FJR70_22665.
Step 19: (3R)-3-Hydroxydodecanoyl-[acyl-carrier protein] => trans-Dodec-2-enoyl-[acp]. (3R)-3-Hydroxydodecanoyl-[acyl-carrier protein] <=> trans-Dodec-2-enoyl-[acp] + H2O (R04965, EC 4.2.1.59). Catalysed by 3-hydroxyacyl-[acyl-carrier-protein] dehydratase: FJR70_04640, fabZ.
Step 20: trans-Dodec-2-enoyl-[acp] => Dodecanoyl-[acyl-carrier protein]. Dodecanoyl-[acyl-carrier protein] + NAD+ <=> trans-Dodec-2-enoyl-[acp] + NADH + H+ (R04724, EC 1.3.1.9). Catalysed by enoyl-[acyl-carrier protein] reductase I: fabI. Alternatively: Dodecanoyl-[acyl-carrier protein] + NADP+ <=> trans-Dodec-2-enoyl-[acp] + NADPH + H+ (R04725, EC 1.3.1.10). Catalysed by enoyl-[acyl-carrier protein] reductase I: fabI.
Step 21: Dodecanoyl-[acyl-carrier protein] + Malonyl-[acyl-carrier protein] => 3-Oxotetradecanoyl-[acp]. Dodecanoyl-[acyl-carrier protein] + Malonyl-[acyl-carrier protein] <=> 3-Oxotetradecanoyl-[acp] + CO2 + Acyl-carrier protein (R04726, EC 2.3.1.179). Catalysed by 3-oxoacyl-[acyl-carrier-protein] synthase II: fabF.
Step 22: 3-Oxotetradecanoyl-[acp] => (3R)-3-Hydroxytetradecanoyl-[acyl-carrier protein]. (3R)-3-Hydroxytetradecanoyl-[acyl-carrier protein] + NADP+ <=> 3-Oxotetradecanoyl-[acp] + NADPH + H+ (R04566, EC 1.1.1.100). Catalysed by 3-oxoacyl-[acyl-carrier protein] reductase: FJR70_02365, FJR70_02650, FJR70_03280, fabG, FJR70_12305, FJR70_16885, FJR70_22665.
Step 23: (3R)-3-Hydroxytetradecanoyl-[acyl-carrier protein] => trans-Tetradec-2-enoyl-[acp]. (3R)-3-Hydroxytetradecanoyl-[acyl-carrier protein] <=> trans-Tetradec-2-enoyl-[acp] + H2O (R04568, EC 4.2.1.59). Catalysed by 3-hydroxyacyl-[acyl-carrier-protein] dehydratase: FJR70_04640, fabZ.
Step 24: trans-Tetradec-2-enoyl-[acp] => Tetradecanoyl-[acp]. Tetradecanoyl-[acp] + NAD+ <=> trans-Tetradec-2-enoyl-[acp] + NADH + H+ (R04966, EC 1.3.1.9). Catalysed by enoyl-[acyl-carrier protein] reductase I: fabI. Alternatively: Tetradecanoyl-[acp] + NADP+ <=> trans-Tetradec-2-enoyl-[acp] + NADPH + H+ (R04967, EC 1.3.1.10). Catalysed by enoyl-[acyl-carrier protein] reductase I: fabI.
Step 25: Tetradecanoyl-[acp] + Malonyl-[acyl-carrier protein] => 3-Oxohexadecanoyl-[acp]. Tetradecanoyl-[acp] + Malonyl-[acyl-carrier protein] <=> 3-Oxohexadecanoyl-[acp] + CO2 + Acyl-carrier protein (R04968, EC 2.3.1.179). Catalysed by 3-oxoacyl-[acyl-carrier-protein] synthase II: fabF.
Step 26: 3-Oxohexadecanoyl-[acp] => (3R)-3-Hydroxypalmitoyl-[acyl-carrier protein]. (3R)-3-Hydroxypalmitoyl-[acyl-carrier protein] + NADP+ <=> 3-Oxohexadecanoyl-[acp] + NADPH + H+ (R04543, EC 1.1.1.100). Catalysed by 3-oxoacyl-[acyl-carrier protein] reductase: FJR70_02365, FJR70_02650, FJR70_03280, fabG, FJR70_12305, FJR70_16885, FJR70_22665.
Step 27: (3R)-3-Hydroxypalmitoyl-[acyl-carrier protein] => trans-Hexadec-2-enoyl-[acp]. (3R)-3-Hydroxypalmitoyl-[acyl-carrier protein] <=> trans-Hexadec-2-enoyl-[acp] + H2O (R04544, EC 4.2.1.59). Catalysed by 3-hydroxyacyl-[acyl-carrier-protein] dehydratase: FJR70_04640, fabZ.
Step 28: trans-Hexadec-2-enoyl-[acp] => Hexadecanoyl-[acp]. Hexadecanoyl-[acp] + NAD+ <=> trans-Hexadec-2-enoyl-[acp] + NADH + H+ (R04969, EC 1.3.1.9). Catalysed by enoyl-[acyl-carrier protein] reductase I: fabI. Alternatively: Hexadecanoyl-[acp] + NADP+ <=> trans-Hexadec-2-enoyl-[acp] + NADPH + H+ (R04970, EC 1.3.1.10). Catalysed by enoyl-[acyl-carrier protein] reductase I: fabI.

Fatty acid biosynthesis, initiation (module M00082, complete in this genome)
Step 1: Acetyl-CoA => Malonyl-CoA. ATP + Acetyl-CoA + HCO3- <=> ADP + Orthophosphate + Malonyl-CoA (R00742, EC 6.4.1.2). Catalysed by acetyl-CoA carboxylase, biotin carboxylase subunit: FJR70_06545, accC (FJR70_14695); acetyl-CoA carboxylase carboxyl transferase subunit alpha: FJR70_10460, accA (FJR70_16740); acetyl-CoA carboxylase carboxyl transferase subunit beta: FJR70_16745; acetyl-CoA carboxylase biotin carboxyl carrier protein: accB (FJR70_14700).
Step 2: Malonyl-CoA => Malonyl-[acyl-carrier protein]. Malonyl-CoA + Acyl-carrier protein <=> CoA + Malonyl-[acyl-carrier protein] (R01626, EC 2.3.1.39). Catalysed by [acyl-carrier-protein] S-malonyltransferase: fabD (FJR70_12655).
Step 3: From the substrate of step 1: Acetyl-CoA => Acetyl-[acyl-carrier protein]. Reaction R01624.
Step 4: Acetyl-[acyl-carrier protein] + Malonyl-[acyl-carrier protein] => Acetoacetyl-[acp]. Reaction R04355 (fabF), as in step 1 of module M00083.
Alternative to steps 3-4: Acetyl-CoA + Malonyl-[acyl-carrier protein] => Acetoacetyl-[acp]. Acetyl-CoA + Malonyl-[acyl-carrier protein] <=> Acetoacetyl-[acp] + CoA + CO2 (R10707, EC 2.3.1.180). Catalysed by 3-oxoacyl-[acyl-carrier-protein] synthase III: FJR70_01595, FJR70_03100, FJR70_09945, fabH (FJR70_28095).

beta-Oxidation (module M00087, partly present)
Step 1: Palmitoyl-CoA => trans-Hexadec-2-enoyl-CoA. Reaction R01279.
Step 2: trans-Hexadec-2-enoyl-CoA <=> (S)-3-Hydroxyhexadecanoyl-CoA. (S)-3-Hydroxyhexadecanoyl-CoA <=> trans-Hexadec-2-enoyl-CoA + H2O (R04738, EC 4.2.1.17). Catalysed by enoyl-CoA hydratase: FJR70_16385.
Step 3: (S)-3-Hydroxyhexadecanoyl-CoA <=> 3-Oxopalmitoyl-CoA. (S)-3-Hydroxyhexadecanoyl-CoA + NAD+ <=> 3-Oxopalmitoyl-CoA + NADH + H+ (R04737, EC 1.1.1.35). Catalysed by 3-hydroxyacyl-CoA dehydrogenase: FJR70_19300.
Step 4: 3-Oxopalmitoyl-CoA <=> Tetradecanoyl-CoA + Acetyl-CoA. Tetradecanoyl-CoA + Acetyl-CoA <=> CoA + 3-Oxopalmitoyl-CoA (R03991, EC 2.3.1.16). Catalysed by acetyl-CoA acyltransferase: FJR70_19295.
Step 5: Tetradecanoyl-CoA => trans-Tetradec-2-enoyl-CoA. Reaction R03990.
Step 6: trans-Tetradec-2-enoyl-CoA <=> (S)-3-Hydroxytetradecanoyl-CoA. (S)-3-Hydroxytetradecanoyl-CoA <=> trans-Tetradec-2-enoyl-CoA + H2O (R04740, EC 4.2.1.17). Catalysed by enoyl-CoA hydratase: FJR70_16385.
Step 7: (S)-3-Hydroxytetradecanoyl-CoA <=> 3-Oxotetradecanoyl-CoA. (S)-3-Hydroxytetradecanoyl-CoA + NAD+ <=> 3-Oxotetradecanoyl-CoA + NADH (R04739, EC 1.1.1.35). Catalysed by 3-hydroxyacyl-CoA dehydrogenase: FJR70_19300.
Step 8: 3-Oxotetradecanoyl-CoA <=> Lauroyl-CoA + Acetyl-CoA. Lauroyl-CoA + Acetyl-CoA <=> CoA + 3-Oxotetradecanoyl-CoA (R03858, EC 2.3.1.16). Catalysed by acetyl-CoA acyltransferase: FJR70_19295.
Step 9: Lauroyl-CoA => 2-trans-Dodecenoyl-CoA. Reaction R03857.
Step 10: 2-trans-Dodecenoyl-CoA <=> (S)-3-Hydroxydodecanoyl-CoA. (S)-3-Hydroxydodecanoyl-CoA <=> 2-trans-Dodecenoyl-CoA + H2O (R04170, EC 4.2.1.17). Catalysed by enoyl-CoA hydratase: FJR70_16385.
Step 11: (S)-3-Hydroxydodecanoyl-CoA <=> 3-Oxododecanoyl-CoA. (S)-3-Hydroxydodecanoyl-CoA + NAD+ <=> 3-Oxododecanoyl-CoA + NADH + H+ (R04741, EC 1.1.1.35). Catalysed by 3-hydroxyacyl-CoA dehydrogenase: FJR70_19300.
Step 12: 3-Oxododecanoyl-CoA <=> Decanoyl-CoA + Acetyl-CoA. Decanoyl-CoA + Acetyl-CoA <=> CoA + 3-Oxododecanoyl-CoA (R04742, EC 2.3.1.16). Catalysed by acetyl-CoA acyltransferase: FJR70_19295.
Step 13: Decanoyl-CoA => trans-Dec-2-enoyl-CoA. Reaction R04754.
Step 14: trans-Dec-2-enoyl-CoA <=> (S)-Hydroxydecanoyl-CoA. (S)-Hydroxydecanoyl-CoA <=> trans-Dec-2-enoyl-CoA + H2O (R04744, EC 4.2.1.17). Catalysed by enoyl-CoA hydratase: FJR70_16385.
Step 15: (S)-Hydroxydecanoyl-CoA <=> 3-Oxodecanoyl-CoA. (S)-Hydroxydecanoyl-CoA + NAD+ <=> 3-Oxodecanoyl-CoA + NADH + H+ (R04743, EC 1.1.1.35). Catalysed by 3-hydroxyacyl-CoA dehydrogenase: FJR70_19300.
Step 16: 3-Oxodecanoyl-CoA <=> Octanoyl-CoA + Acetyl-CoA. Octanoyl-CoA + Acetyl-CoA <=> CoA + 3-Oxodecanoyl-CoA (R03778, EC 2.3.1.16). Catalysed by acetyl-CoA acyltransferase: FJR70_19295.
Step 17: Octanoyl-CoA => trans-Oct-2-enoyl-CoA. Reaction R03777.
Step 18: trans-Oct-2-enoyl-CoA <=> (S)-3-Hydroxyoctanoyl-CoA. (S)-3-Hydroxyoctanoyl-CoA <=> trans-Oct-2-enoyl-CoA + H2O (R04746, EC 4.2.1.17). Catalysed by enoyl-CoA hydratase: FJR70_16385.
Step 19: (S)-3-Hydroxyoctanoyl-CoA <=> 3-Oxooctanoyl-CoA. (S)-3-Hydroxyoctanoyl-CoA + NAD+ <=> 3-Oxooctanoyl-CoA + NADH + H+ (R04745, EC 1.1.1.35). Catalysed by 3-hydroxyacyl-CoA dehydrogenase: FJR70_19300.
Step 20: 3-Oxooctanoyl-CoA <=> Hexanoyl-CoA + Acetyl-CoA. Hexanoyl-CoA + Acetyl-CoA <=> CoA + 3-Oxooctanoyl-CoA (R04747, EC 2.3.1.16). Catalysed by acetyl-CoA acyltransferase: FJR70_19295.
Step 21: Hexanoyl-CoA => trans-Hex-2-enoyl-CoA. Hexanoyl-CoA + FAD <=> trans-Hex-2-enoyl-CoA + FADH2 (R04751, EC 1.3.8.1). Catalysed by butyryl-CoA dehydrogenase: acdA (FJR70_20855).
Step 22: trans-Hex-2-enoyl-CoA <=> (S)-Hydroxyhexanoyl-CoA. Reaction R04749.
Step 23: (S)-Hydroxyhexanoyl-CoA <=> 3-Oxohexanoyl-CoA. (S)-Hydroxyhexanoyl-CoA + NAD+ <=> 3-Oxohexanoyl-CoA + NADH + H+ (R04748, EC 1.1.1.35). Catalysed by 3-hydroxyacyl-CoA dehydrogenase: FJR70_19300.
Step 24: 3-Oxohexanoyl-CoA <=> Butanoyl-CoA + Acetyl-CoA. Acetyl-CoA + Butanoyl-CoA <=> CoA + 3-Oxohexanoyl-CoA (R01177, EC 2.3.1.16, 2.3.1.9). Catalysed by acetyl-CoA C-acetyltransferase: FJR70_11335, FJR70_13855, FJR70_20870; acetyl-CoA acyltransferase: FJR70_19295.
Step 25: Butanoyl-CoA <=> Crotonoyl-CoA. Butanoyl-CoA + FAD <=> FADH2 + Crotonoyl-CoA (R01175, EC 1.3.8.1). Catalysed by butyryl-CoA dehydrogenase: acdA.
Step 26: Crotonoyl-CoA <=> (S)-3-Hydroxybutanoyl-CoA. (S)-3-Hydroxybutanoyl-CoA <=> Crotonoyl-CoA + H2O (R03026, EC 4.2.1.17). Catalysed by enoyl-CoA hydratase: FJR70_16385.
Step 27: (S)-3-Hydroxybutanoyl-CoA <=> Acetoacetyl-CoA. (S)-3-Hydroxybutanoyl-CoA + NAD+ <=> Acetoacetyl-CoA + NADH + H+ (R01975, EC 1.1.1.35). Catalysed by 3-hydroxyacyl-CoA dehydrogenase: FJR70_19300.
Step 28: Acetoacetyl-CoA <=> Acetyl-CoA. 2 Acetyl-CoA <=> CoA + Acetoacetyl-CoA (R00238, EC 2.3.1.16, 2.3.1.9). Catalysed by acetyl-CoA C-acetyltransferase: FJR70_11335, FJR70_13855, FJR70_20870; acetyl-CoA acyltransferase: FJR70_19295.

Further reactions
Hexadecanoic acid => Palmitoyl-CoA. ATP + Hexadecanoic acid + CoA <=> AMP + Palmitoyl-CoA + Diphosphate (R01280, EC 6.2.1.3). Catalysed by long-chain-fatty-acid---CoA ligase: FJR70_16395, FJR70_27680.
Hexadecanoyl-[acp] => 3-Oxostearoyl-[acp]. Hexadecanoyl-[acp] + Malonyl-[acyl-carrier protein] <=> 3-Oxostearoyl-[acp] + Acyl-carrier protein + CO2 (R07762, EC 2.3.1.179). Catalysed by 3-oxoacyl-[acyl-carrier-protein] synthase II: fabF.
3-Oxostearoyl-[acp] => (3R)-3-Hydroxyoctadecanoyl-[acyl-carrier protein]. 3-Oxostearoyl-[acp] + NADPH + H+ <=> (3R)-3-Hydroxyoctadecanoyl-[acyl-carrier protein] + NADP+ (R07763, EC 1.1.1.100). Catalysed by 3-oxoacyl-[acyl-carrier protein] reductase: FJR70_02365, FJR70_02650, FJR70_03280, fabG, FJR70_12305, FJR70_16885, FJR70_22665.
(3R)-3-Hydroxyoctadecanoyl-[acyl-carrier protein] => (2E)-Octadecenoyl-[acp]. (3R)-3-Hydroxyoctadecanoyl-[acyl-carrier protein] <=> (2E)-Octadecenoyl-[acp] + H2O (R07764, EC 2.3.1.-, 4.2.1.-). Catalysed by 3-hydroxyacyl-[acyl-carrier-protein] dehydratase: FJR70_04640, fabZ.
(2E)-Octadecenoyl-[acp] => Octadecanoyl-[acyl-carrier protein]. (2E)-Octadecenoyl-[acp] + NADH + H+ <=> Octadecanoyl-[acyl-carrier protein] + NAD+ (R07765, EC 1.3.1.9). Catalysed by enoyl-[acyl-carrier protein] reductase I: fabI.

Modules complete in this genome
beta-Oxidation, acyl-CoA synthesis (M00086)
Fatty acid biosynthesis, initiation (M00082)
Fatty acid biosynthesis, elongation (M00083)
